AGORA 1.03 Eubacterium desmolans ATCC 43058: Exchange/demand reaction
Organism: Eubacterium desmolans ATCC 43058
131 reactions and 106 genes.

- ATP + H2O -> ADP + H+ + phosphate in the cytosol. Demand for ATP, Cytosolic, no gene assigned.
- -> DNA replication in the cytosol. DNA replication, encoded by unknown genes and (g.241166.CDS.340 or g.241166.CDS.1399) and g.241166.CDS.1858 and g.241166.CDS.1293 and g.241166.CDS.2170 and g.241166.CDS.1383 and g.241166.CDS.835 and (g.241166.CDS.26 or g.241166.CDS.1154) and (g.241166.CDS.23 or g.241166.CDS.2046) and g.241166.CDS.2754 and g.241166.CDS.1875 and g.241166.CDS.407 and (g.241166.CDS.1869 or g.241166.CDS.11) and unknown gene and g.241166.CDS.440 and g.241166.CDS.1151 and unknown gene and (g.241166.CDS.2685 or g.241166.CDS.682) and g.241166.CDS.2568 and g.241166.CDS.1750 and g.241166.CDS.1614 and g.241166.CDS.1072.
- -> Protein biosynthesis in the cytosol. Protein biosynthesis, encoded by g.241166.CDS.795 and g.241166.CDS.250 and g.241166.CDS.996 and g.241166.CDS.2584 and g.241166.CDS.425 and g.241166.CDS.1229 and g.241166.CDS.452 and unknown gene and g.241166.CDS.381 and g.241166.CDS.621 and g.241166.CDS.2565 and g.241166.CDS.2371 and g.241166.CDS.2246 and g.241166.CDS.2315 and g.241166.CDS.247 and g.241166.CDS.601 and g.241166.CDS.2737 and g.241166.CDS.2647 and g.241166.CDS.2349 and g.241166.CDS.2616 and g.241166.CDS.454 and g.241166.CDS.2705 and g.241166.CDS.2696 and g.241166.CDS.431 and unknown genes and g.241166.CDS.177 and g.241166.CDS.1052 and g.241166.CDS.68 and g.241166.CDS.2651 and g.241166.CDS.1303 and g.241166.CDS.2702 and g.241166.CDS.1902 and g.241166.CDS.2087 and g.241166.CDS.905 and g.241166.CDS.1560 and g.241166.CDS.125 and g.241166.CDS.2591 and g.241166.CDS.2736 and g.241166.CDS.1591 and g.241166.CDS.2418 and (g.241166.CDS.1897 or g.241166.CDS.1751) and g.241166.CDS.64 and g.241166.CDS.1100 and g.241166.CDS.2482 and g.241166.CDS.2330 and g.241166.CDS.1631 and g.241166.CDS.196 and g.241166.CDS.2639 and g.241166.CDS.710 and g.241166.CDS.2367 and g.241166.CDS.379 and unknown gene and g.241166.CDS.174 and g.241166.CDS.636 and g.241166.CDS.638 and unknown gene and g.241166.CDS.1978 and g.241166.CDS.2766 and g.241166.CDS.1418 and unknown gene and g.241166.CDS.293 and g.241166.CDS.326 and g.241166.CDS.18 and g.241166.CDS.564 and g.241166.CDS.102 and g.241166.CDS.1893 and g.241166.CDS.1628 and g.241166.CDS.302 and g.241166.CDS.108 and g.241166.CDS.98 and g.241166.CDS.2098 and g.241166.CDS.823 and g.241166.CDS.2375 and g.241166.CDS.2713 and g.241166.CDS.155 and g.241166.CDS.1885.
- -> RNA transcription in the cytosol. RNA transcription, encoded by unknown genes and g.241166.CDS.854 and g.241166.CDS.565 and g.241166.CDS.878 and g.241166.CDS.937 and g.241166.CDS.1173 and g.241166.CDS.1740 and g.241166.CDS.1289 and g.241166.CDS.204 and g.241166.CDS.2065 and g.241166.CDS.2339.
Boundary reactions, cytosol, both ways: 4,5-dihydroxy-2,3-pentanedione; Produced biomass; Peptidoglycan polymer (n-1 subunits).
Boundary reactions, cytosol, leaves the system: L-homocysteine.
Boundary reactions, extracellular space, both ways: 1,2-Diacyl-sn-glycerol (dioctadecanoyl, n-C18:0); meso-2,6-Diaminoheptanedioate; 2-Demethylmenaquinone 8; 2-Oxobutanoate; 3-methyl-2-oxopentanoate; L-cysteate(1-); acetate; acetaldehyde; N-acetyl-D-glucosamine; Adenine; Adenosylcobalamin; L-alanine; AMP; Arbutin; L-argininium(1+); L-asparagine; arsenite; arsenate; Biotin; butyrate; butanesulfonate; calcium(2+); Cob(I)alamin; Cob(II)alamin; Cadmium; cellobiose; L-cysteinylglycine; Choline; Chloride; carbon dioxide; Co2+; chromate; cytosine; Cu2+; Cytidine; 2-deoxyadenosine; Deoxycytidine; Deoxyguanosine; 2-deoxy-D-ribose; etha; ethanesulfonate; Fe2+; Fe3+; Folate; Formate; D-Fructose; D-Galactose; galactitol; D-Glucosamine; D-glucose; L-glutamine; Glycine; glycine betaine; Glycerol; Oxidized glutathione; Guanine; proton; Water; Hydrogen sulfide; hexanesulfonate; Hg2+; Hypoxanthine; L-isoleucine; indole-3-acetate; Indole; Isethionic acid; potassium; (S)-lactate; L-leucine; L-lysinium(1+); Maltose; D-Mannose; D-Methionine; L-methionine; L-methionine-R-sulfoxide; L-Methionine Sulfoxide; magnesium; Mn2+; D-Mannitol; 3-(n-Morpholino)Propanesulfonic Acid; Menaquinone 8; methanesulfonate; Sodium; Nicotinate; Ammonium; Nitrate; O2; octadecanoate (n-C18:0); Ornithine; Lead; L-phenylalanine; Protoheme; hydrogenphosphate; (R)-Pantothenate; propionate; L-proline; Pyridoxamine; Pyridoxal; Pyridoxine; Ubiquinone-8; D-ribose; Riboflavin; Salicin; D-glucitol; L-serine; Siroheme; sulfate; Spermidine; Succinate; Sucrose; sulfoacetate; Taurine; Thiamin; L-threonine; Thymidine; Trehalose; L-tryptophan; thiosulfate(2-); L-tyrosine; uracil; L-valine; aldehydo-D-xylose; Zinc.